# Phosphatidylethanolamine Biosynthesis PE(22:2(13Z,16Z)/20:1(11Z)) (SMP0015706, PW016578)

Organism: Homo sapiens
Category: Metabolic

## Summary
Phosphatidylethanolamines (PE) are a class of phospholipids that incorporate a phosphoric acid headgroup into a diacylglycerol backbone. They are the second most abundant phospholipid in eukaryotic cell membranes, and contrary to phosphatidylcholine, it is concentrated with phosphatidylserine in the cell membrane's inner leaflet. In Homo sapiens, there exist two phosphatidylethanolamine biosynthesis pathways. In the visualization, all enzymes that are dark green in colour are membrane-localized. The first pathway synthesizes phosphatidylethanolamine from ethanolamine via the Kennedy pathway. First, the cytosol-localized enzyme choline/ethanolamine kinase catalyzes the conversion of choline into phosphocholine. Second, choline-phosphate cytidylyltransferase, localized to the endoplasmic reticulum membrane, catalyzes the conversion of phosphocholine to CDP-choline. Last, choline/ethanolaminephosphotransferase catalyzes phosphatidylcholine biosynthesis from CDP-choline. It requires either magnesium or manganese ions as cofactors. Phosphatidylethanolamine is also synthesized from phosphatidylserine at the mitochondrial inner membrane by phosphatidylserine decarboxylase. Phosphatidylserine, itself, is synthesized using a base-exchange reaction with phosphatidylcholine. This reaction is catalyzed by phosphatidylserine synthase which is located in the endoplasmic reticulum membrane.

## Proteins
Phosphatidylserine synthase 1 (PTDSS1, P48651); Phosphatidylserine decarboxylase proenzyme (PISD, Q9UG56); Ethanolamine-phosphate cytidylyltransferase (PCYT2, Q99447); Choline/ethanolaminephosphotransferase 1 (CEPT1, Q9Y6K0); Choline kinase alpha (CHKA, P35790)

## Metabolites
Adenosine diphosphate; Adenosine triphosphate; CDP-Ethanolamine; Carbon dioxide; Choline; Cytidine monophosphate; Cytidine triphosphate; DG(22:2(13Z,16Z)/20:1(11Z)/0:0); Ethanolamine; Hydrogen Ion; L-Serine; O-Phosphoethanolamine; PC(22:2(13Z,16Z)/20:1(11Z)); PE(22:2(13Z,16Z)/20:1(11Z)); PS(22:2(13Z,16Z)/20:1(11Z)); Pyrophosphate

## Steps
1. Ethanolamine + Adenosine triphosphate => Adenosine diphosphate + Hydrogen Ion + O-Phosphoethanolamine; enzyme: Choline kinase alpha (CHKA); EC 2.7.1.82
2. Cytidine triphosphate + O-Phosphoethanolamine => CDP-Ethanolamine + Pyrophosphate; enzyme: Ethanolamine-phosphate cytidylyltransferase (PCYT2); EC 2.7.7.14
3. CDP-Ethanolamine + DG(22:2(13Z,16Z)/20:1(11Z)/0:0) => Cytidine monophosphate + PE(22:2(13Z,16Z)/20:1(11Z)); enzyme: Choline/ethanolaminephosphotransferase 1 (CEPT1)
4. PC(22:2(13Z,16Z)/20:1(11Z)) + L-Serine => PS(22:2(13Z,16Z)/20:1(11Z)) + Choline; enzyme: Phosphatidylserine synthase 1 (PTDSS1); EC 2.7.8.-
5. PS(22:2(13Z,16Z)/20:1(11Z)) => Carbon dioxide + PE(22:2(13Z,16Z)/20:1(11Z)); enzyme: Phosphatidylserine decarboxylase proenzyme (PISD)

## Linked pathways
Phosphatidylcholine Biosynthesis via PC(22:2(13Z,16Z)/20:1(11Z))

## References
PMID 22791820, PMID 10893425, PMID 19915674, PMID 1618328, PMID 16554811, PMID 15489334, PMID 9083101, PMID 14702039